One subsystem of KBase model GCF_000024225.1, a genome-scale metabolic model of Lancefieldella parvula DSM 20469: 45 reactions and 27 genes.
The model file names no subsystems; reactions are grouped by the subsystem or pathway that their identifiers have in BiGG, VMH, KEGG or MetaCyc, so a group may be only a fragment of its pathway.

1. ATP:AMP phosphotransferase, EC 2.7.4.3
   ATP + AMP + H+ <-> 2 ADP  (cytosol)
   Genes: APAR_RS05835

2. 1-(5-Phospho-D-ribosyl)-5-amino-4-imidazolecarboxylate carboxy-lyase, EC 4.1.1.21
   H+ + 5'-Phosphoribosyl-4-carboxy-5-aminoimidazole -> CO2 + AIR  (cytosol)
   Genes: purE or purE

3. 2-(Formamido)-N1-(5-phosphoribosyl)acetamidine cyclo-ligase (ADP-forming), EC 6.3.3.1
   ATP + 5'-Phosphoribosylformylglycinamidine <-> ADP + Phosphate + H+ + AIR  (cytosol)
   Genes: purM

4. 2'-Deoxyguanosine 5'-triphosphate:oxydized-thioredoxin 2'-oxidoreductase, EC 1.17.4.2
   GTP + trdrd -> H2O + dGTP + trdox  (cytosol)
   Genes: nrdD

5. dGTP triphosphohydrolase, EC 3.1.5.1
   H2O + dGTP <-> Deoxyguanosine + Triphosphate  (cytosol)
   Genes: APAR_RS02320 and APAR_RS03580

6. Deoxyguanosine:orthophosphate ribosyltransferase, EC 2.4.2.1, 2.4.2.4
   Phosphate + Deoxyguanosine <-> Guanine + deoxyribose-1-phosphate  (cytosol)
   Genes: deoD and APAR_RS05025

7. guanosine:phosphate alpha-D-ribosyltransferase, EC 2.4.2.1, 2.4.2.15
   Phosphate + Guanosine <-> Guanine + Ribose 1-phosphate  (cytosol)
   Genes: deoD and APAR_RS05025

8. GMP:diphosphate 5-phospho-alpha-D-ribosyltransferase, EC 2.4.2.22, 2.4.2.7, 2.4.2.8
   PRPP + Guanine -> PPi + H+ + GMP  (cytosol)
   Genes: hpt

9. ATP:GMP phosphotransferase, EC 2.7.4.8
   ATP + H+ + GMP <-> ADP + GDP  (cytosol)
   Genes: gmk

10. Guanosine ribohydrolase, EC 3.2.2.1, 3.2.2.8
   H2O + Guanosine <-> D-Ribose + Guanine  (cytosol)
   Genes: rihC

11. Adenosine ribohydrolase, EC 3.2.2.1, 3.2.2.7, 3.2.2.8
   H2O + Adenosine <-> D-Ribose + Adenine  (cytosol)
   Genes: rihC

12. Xanthosine ribohydrolase, EC 3.2.2.1, 3.2.2.8
   H2O + Xanthosine <-> D-Ribose + XAN  (cytosol)
   Genes: rihC

13. Inosine ribohydrolase, EC 3.2.2.1, 3.2.2.2, 3.2.2.8
   H2O + Inosine <-> D-Ribose + HYXN  (cytosol)
   Genes: rihC

14. IMP:diphosphate phospho-D-ribosyltransferase, EC 2.4.2.8
   PRPP + HYXN -> PPi + H+ + IMP  (cytosol)
   Genes: hpt

15. IMP:L-aspartate ligase (GDP-forming), EC 6.3.4.4
   GTP + L-Aspartate + IMP -> Phosphate + GDP + 2 H+ + Adenylosuccinate  (cytosol)
   Genes: APAR_RS00160

16. N6-(1,2-dicarboxyethyl)AMP AMP-lyase (fumarate-forming), EC 4.3.2.2
   Adenylosuccinate <-> AMP + Fumarate  (cytosol)
   Genes: purB

17. 1-(5'-Phosphoribosyl)-5-amino-4-(N-succinocarboxamide)-imidazole AMP-lyase, EC 4.3.2.2
   SAICAR <-> H+ + Fumarate + AICAR  (cytosol)
   Genes: purB

18. 10-Formyltetrahydrofolate:5'-phosphoribosyl-5-amino-4-imidazolecarboxamide formyltransferase, EC 2.1.2.3
   10-Formyltetrahydrofolate + AICAR <-> Tetrahydrofolate + FAICAR  (cytosol)
   Genes: purH

19. 10-Formyltetrahydrofolate:5'-phosphoribosylglycinamide formyltransferase, EC 2.1.2.2
   10-Formyltetrahydrofolate + GAR <-> H+ + Tetrahydrofolate + N-Formyl-GAR  (cytosol)
   Genes: purN

20. 5'-Phosphoribosylformylglycinamide:L-glutamine amido-ligase (ADP-forming), EC 6.3.5.3
   H2O + ATP + L-Glutamine + N-Formyl-GAR -> ADP + Phosphate + L-Glutamate + H+ + 5'-Phosphoribosylformylglycinamidine  (cytosol)
   Genes: APAR_RS01815

21. IMP 1,2-hydrolase (decyclizing), EC 2.1.2.3, 3.5.4.10
   H2O + IMP <-> FAICAR  (cytosol)
   Genes: purH

22. IMP:NAD+ oxidoreductase, EC 1.1.1.205
   H2O + NAD + IMP <-> NADH + H+ + XMP  (cytosol)
   Genes: APAR_RS04285

23. Xanthosine-5'-phosphate:L-glutamine amido-ligase (AMP-forming), EC 6.3.5.2
   H2O + ATP + L-Glutamine + XMP -> PPi + AMP + L-Glutamate + 3 H+ + GMP  (cytosol)
   Genes: guaA

24. inosine:phosphate alpha-D-ribosyltransferase, EC 2.4.2.1, 2.4.2.15
   Phosphate + Inosine <-> HYXN + Ribose 1-phosphate  (cytosol)
   Genes: deoD and APAR_RS05025

25. hypoxanthine:NAD+ oxidoreductase, EC 1.17.1.4
   H2O + NAD + HYXN <-> NADH + H+ + XAN  (cytosol)
   Genes: xdh or xdh

26. xanthine:NAD+ oxidoreductase, EC 1.1.1.204, 1.17.1.4
   H2O + NAD + XAN -> NADH + H+ + Urate  (cytosol)
   Genes: xdh

27. XMP:pyrophosphate phosphoribosyltransferase, EC 2.4.2.22, 2.4.2.8
   PRPP + XAN -> PPi + H+ + XMP  (cytosol)
   Genes: hpt

28. Xanthosine:orthophosphate ribosyltransferase, EC 2.4.2.-, 2.4.2.1
   Phosphate + Xanthosine <-> XAN + Ribose 1-phosphate  (cytosol)
   Genes: APAR_RS05025 and deoD

29. Adenosine:phosphate alpha-D-ribosyltransferase, EC 2.4.2.1
   Phosphate + Adenosine <-> Adenine + Ribose 1-phosphate  (cytosol)
   Genes: deoD and APAR_RS05025

30. AMP:diphosphate phospho-D-ribosyltransferase, EC 2.4.2.7, 2.4.2.8
   PRPP + Adenine -> PPi + AMP + H+  (cytosol)
   Genes: APAR_RS03890

31. Deoxyadenosine:orthophosphate ribosyltransferase, EC 2.4.2.1
   Phosphate + Deoxyadenosine <-> Adenine + deoxyribose-1-phosphate  (cytosol)
   Genes: APAR_RS05025 and deoD

32. Deoxyinosine:orthophosphate ribosyltransferase, EC 2.4.2.1, 2.4.2.4
   Phosphate + Deoxyinosine <-> HYXN + deoxyribose-1-phosphate  (cytosol)
   Genes: APAR_RS05025 and deoD

33. rxn04457
   5-Hydroxy-2-oxo-4-ureido-2,5-dihydro-1H-imidazole-5-carboxylate -> CO2 + (R)-Allantoin  (cytosol)

34. 5-phosphoribosylamine:diphosphate phospho-alpha-D-ribosyltransferase (glutamate-amidating), EC 2.4.2.14
   H2O + L-Glutamine + PRPP -> PPi + L-Glutamate + H+ + 5-Phosphoribosylamine  (cytosol)
   Genes: purF

35. 5-Phospho-D-ribosylamine:glycine ligase (ADP-forming), EC 6.3.4.13
   ATP + Glycine + 5-Phosphoribosylamine -> ADP + Phosphate + H+ + GAR  (cytosol)
   Genes: APAR_RS00165

36. ATP:(d)GMP phosphotransferase, EC 2.7.4.12, 2.7.4.8
   ATP + H+ + dGMP <-> ADP + dGDP  (cytosol)
   Genes: gmk

37. 1-(5-Phosphoribosyl)-5-amino-4-carboxyimidazole:L-aspartate ligase (ADP-forming), EC 6.3.2.6
   ATP + L-Aspartate + 5'-Phosphoribosyl-4-carboxy-5-aminoimidazole -> ADP + Phosphate + H+ + SAICAR  (cytosol)
   Genes: APAR_RS06920

38. ADPribose ribophosphohydrolase, EC 3.6.1.-, 3.6.1.13, 3.6.1.21
   H2O + ADPribose -> AMP + 2 H+ + ribose-5-phosphate  (cytosol)
   Genes: APAR_RS00170

39. ATP:GTP 3'-diphosphotransferase, EC 2.7.6.5
   ATP + GTP <-> AMP + 2 H+ + Guanosine 5'-triphosphate,3'-diphosphate  (cytosol)
   Genes: APAR_RS02675

40. ATP:dAMP phosphotransferase, EC 2.7.4.11, 2.7.4.3
   ATP + H+ + dAMP <-> ADP + dADP  (cytosol)
   Genes: APAR_RS05835

41. ATP:carbamate phosphotransferase, EC 2.7.2.2
   ATP + CO2 + NH3 <-> ADP + 2 H+ + Carbamoylphosphate  (cytosol)
   Genes: arcC

42. Deoxyadenosine aminohydrolase, EC 3.5.4.4
   H2O + H+ + Deoxyadenosine -> NH3 + Deoxyinosine  (cytosol)
   Genes: add

43. Adenosine aminohydrolase, EC 3.5.4.4
   H2O + H+ + Adenosine -> NH3 + Inosine  (cytosol)
   Genes: add

44. 2'-Deoxyadenosine 5'-triphosphate:oxydized-thioredoxin 2'-oxidoreductase, EC 1.17.4.2
   ATP + trdrd -> H2O + dATP + trdox  (cytosol)
   Genes: nrdD

45. ATP:GDP phosphotransferase, EC 2.7.4.6
   ATP + GDP -> ADP + GTP  (cytosol)

Subsystem: Purine metabolism